Pseudogracilibacillus_sp_MAG_01_testmultiplegenomes (TheMEMOLab/SalmonMicrobialGenomeAtlas_SMGA): Glutamate metabolism
Organism: an organism or community that the file does not name
4 reactions and 6 genes.

reaction | equation | compartment | EC | gene rule | PMID
glutaminase | L-glutamine + H2O => L-glutamate + Ammonium | cytosol | 1.4.1.13, 1.4.7.1, 3.5.1.2 | (Pseudogracilibacillus_sp._MAG_01__testmultiplegenomes.RAST.CDS.1432 or Pseudogracilibacillus_sp._MAG_01__testmultiplegenomes.RAST.CDS.930) or Pseudogracilibacillus_sp._MAG_01__testmultiplegenomes.RAST.CDS.931 | -
glutamate dehydrogenase (NADP) | L-glutamate + H2O + NADP+ <=> 2-Oxoglutarate + H+ + NADPH + Ammonium | cytosol | 1.4.1.13, 1.4.1.3, 1.4.1.4 | Pseudogracilibacillus_sp._MAG_01__testmultiplegenomes.RAST.CDS.1457 | -
D-alanine transaminase | 2-Oxoglutarate + D-alanine <=> D-Glutamate + Pyruvate | cytosol | 2.6.1.21 | Pseudogracilibacillus_sp._MAG_01__testmultiplegenomes.RAST.CDS.496 | -
glutamate racemase | D-Glutamate <=> L-glutamate | cytosol | 5.1.1.3 | Pseudogracilibacillus_sp._MAG_01__testmultiplegenomes.RAST.CDS.1311 | -

Genes: Pseudogracilibacillus_sp._MAG_01__testmultiplegenomes.RAST.CDS.496, Pseudogracilibacillus_sp._MAG_01__testmultiplegenomes.RAST.CDS.1457, Pseudogracilibacillus_sp._MAG_01__testmultiplegenomes.RAST.CDS.1432, Pseudogracilibacillus_sp._MAG_01__testmultiplegenomes.RAST.CDS.930, Pseudogracilibacillus_sp._MAG_01__testmultiplegenomes.RAST.CDS.931, Pseudogracilibacillus_sp._MAG_01__testmultiplegenomes.RAST.CDS.1311